One subsystem of AGORA2 Staphylococcus aureus M1521, a genome-scale metabolic model of Staphylococcus aureus M1521, version 2.01: 4 reactions and 3 genes.

1. Aminobutyraldehyde Dehydrogenase, EC 1.2.1.-, 1.2.1.19, 1.2.1.3
   4-Aminobutanal + H2O + NAD+ => 4-Aminobutanoate + 2 H+ + NADH  (cytosol)
   Genes: UEE_RS11690 or UEE_RS12600

2. 4-Aminobutyraldehyde:nad[c]+ oxidoreductase, EC 1.2.1.3
   4-Aminobutanal + H2O + NADP+ <=> 4-Aminobutanoate + 2 H+ + NADPH  (cytosol)
   Genes: UEE_RS12600 or UEE_RS11690

3. Aspartate 1-Decarboxylase, EC 4.1.1.11, 4.1.1.15
   L-aspartate + H+ => beta-alanine + CO2  (cytosol)
   Genes: 1158499.3.2161.peg

4. Beta-Aminopropion Aldehyde:NAD+ Oxidoreductase
   beta-Aminopropion aldehyde + H2O + NAD+ => beta-alanine + 2 H+ + NADH  (cytosol)
   Genes: UEE_RS11690 or UEE_RS12600

Genes: UEE_RS11690, UEE_RS12600, 1158499.3.2161.peg

Subsystem: Beta-alanine metabolism